# Metabolic pathways - Xanthomonas oryzae pv. oryzae PXO99A (part 4 of 8)
KEGG pathway xop01100
Organism: Xanthomonas oryzae pv. oryzae PXO99A (Prokaryotes > Bacteria > other Gammaproteobacteria > Xanthomonas)
Projected from a reference pathway through KEGG orthologs, so not all of it need apply to this organism.

## Phenylalanine biosynthesis, chorismate => phenylpyruvate => phenylalanine (module M00024, complete in this genome)
(3) Phenylpyruvate <=> L-Phenylalanine. L-Phenylalanine + 2-Oxoglutarate <=> Phenylpyruvate + L-Glutamate (R00694, EC 2.6.1.57, 2.6.1.9). Catalysed by histidinol-phosphate aminotransferase: hisC; aromatic-amino-acid transaminase: PXO_03468.

## Proline biosynthesis, glutamate => proline (module M00015, complete in this genome)
(1) L-Glutamate <=> L-Glutamyl 5-phosphate. ATP + L-Glutamate <=> ADP + L-Glutamyl 5-phosphate (R00239, EC 2.7.2.11). Catalysed by glutamate 5-kinase: proB (PXO_00343).
(2) L-Glutamyl 5-phosphate <=> L-Glutamate 5-semialdehyde. L-Glutamate 5-semialdehyde + Orthophosphate + NADP+ <=> L-Glutamyl 5-phosphate + NADPH + H+ (R03313, EC 1.2.1.41). Catalysed by glutamate-5-semialdehyde dehydrogenase: proA (PXO_00342).
(3) L-Glutamate 5-semialdehyde <=> (S)-1-Pyrroline-5-carboxylate. L-Glutamate 5-semialdehyde <=> (S)-1-Pyrroline-5-carboxylate + H2O (R03314). Non-enzymatic.
(4) (S)-1-Pyrroline-5-carboxylate <=> L-Proline. L-Proline + NADP+ <=> (S)-1-Pyrroline-5-carboxylate + NADPH + H+ (R01251, EC 1.5.1.2). Catalysed by pyrroline-5-carboxylate reductase: proC (PXO_01991).

## UDP-Glc biosynthesis, Glc => UDP-Glc (module M00549, complete in this genome)
(1) alpha-D-Glucose <=> alpha-D-Glucose 6-phosphate. Reaction R01786 (glk), as in step 1 of module M00001.
(2) alpha-D-Glucose 6-phosphate <=> D-Glucose 1-phosphate. D-Glucose 1-phosphate <=> alpha-D-Glucose 6-phosphate (R00959, EC 5.4.2.2). Catalysed by phosphomannomutase / phosphoglucomutase: PXO_02922, xanA (PXO_03174).
(3) D-Glucose 1-phosphate <=> UDP-glucose. UTP + D-Glucose 1-phosphate <=> Diphosphate + UDP-glucose (R00289, EC 2.7.7.9). Catalysed by UTP--glucose-1-phosphate uridylyltransferase: PXO_00897.

## Phosphatidylethanolamine (PE) biosynthesis, PA => PS => PE (module M00093, complete in this genome)
(1) Phosphatidate <=> CDP-diacylglycerol. CTP + Phosphatidate <=> Diphosphate + CDP-diacylglycerol (R01799, EC 2.7.7.41). Catalysed by phosphatidate cytidylyltransferase: cdsA (PXO_01126).
(2) CDP-diacylglycerol <=> Phosphatidylserine. CDP-diacylglycerol + L-Serine <=> CMP + Phosphatidylserine (R01800, EC 2.7.8.8). Catalysed by CDP-diacylglycerol---serine O-phosphatidyltransferase: PXO_00927, PXO_03188.
(3) Phosphatidylserine <=> Phosphatidylethanolamine. Phosphatidylserine <=> Phosphatidylethanolamine + CO2 (R02055, EC 4.1.1.65). Catalysed by phosphatidylserine decarboxylase: psd (PXO_01257).

## GDP-Man biosynthesis, Fru-6P => GDP-Man (module M01000, complete in this genome)
(1) D-Fructose 6-phosphate <=> D-Mannose 6-phosphate. D-Mannose 6-phosphate <=> D-Fructose 6-phosphate (R00772, EC 5.3.1.8). Catalysed by mannose-1-phosphate guanylyltransferase / mannose-6-phosphate isomerase: xanB (PXO_03173).
(2) D-Mannose 6-phosphate <=> D-Mannose 1-phosphate (R01818, EC 5.4.2.8). Catalysed by phosphomannomutase / phosphoglucomutase: PXO_02922, xanA.
(3) D-Mannose 1-phosphate <=> GDP-mannose. GTP + D-Mannose 1-phosphate <=> Diphosphate + GDP-mannose (R00885, EC 2.7.7.13). Catalysed by mannose-1-phosphate guanylyltransferase / mannose-6-phosphate isomerase: xanB.

## Glutathione biosynthesis, glutamate => glutathione (module M00118, complete in this genome)
(1) L-Glutamate <=> gamma-L-Glutamyl-L-cysteine. ATP + L-Glutamate + L-Cysteine <=> ADP + Orthophosphate + gamma-L-Glutamyl-L-cysteine (R00894, EC 6.3.2.2). Catalysed by glutamate---cysteine ligase: PXO_04425, PXO_04428.
(2) gamma-L-Glutamyl-L-cysteine <=> Glutathione. ATP + gamma-L-Glutamyl-L-cysteine + Glycine <=> ADP + Orthophosphate + Glutathione (R00497, EC 6.3.2.3). Catalysed by glutathione synthase: gshB (PXO_01601).

## Proline degradation, proline => glutamate (module M00970, complete in this genome)
(1) L-Proline <=> (S)-1-Pyrroline-5-carboxylate. L-Proline + Quinone <=> (S)-1-Pyrroline-5-carboxylate + Hydroquinone (R01253, EC 1.5.5.2). Catalysed by RHH-type transcriptional regulator, proline utilization regulon repressor / proline dehydrogenase / delta 1-pyrroline-5-carboxylate dehydrogenase: PXO_04017.
(2) (S)-1-Pyrroline-5-carboxylate <=> L-Glutamate 5-semialdehyde. L-Glutamate 5-semialdehyde <=> (S)-1-Pyrroline-5-carboxylate + H2O (R03314). Non-enzymatic.
(3) L-Glutamate 5-semialdehyde <=> L-Glutamate. L-Glutamate 5-semialdehyde + NADP+ + H2O <=> L-Glutamate + NADPH + H+ (R13148, EC 1.2.1.88). Catalysed by RHH-type transcriptional regulator, proline utilization regulon repressor / proline dehydrogenase / delta 1-pyrroline-5-carboxylate dehydrogenase: PXO_04017.

## UDP-GlcA/GalA biosynthesis, UDP-Glc => UDP-GlcA => UDP-GalA (module M00999, complete in this genome)
(1) UDP-glucose <=> UDP-glucuronate. UDP-glucose + H2O + 2 NAD+ <=> UDP-glucuronate + 2 NADH + 2 H+ (R00286, EC 1.1.1.22). Catalysed by UDPglucose 6-dehydrogenase: PXO_01224.
(2) UDP-glucuronate <=> UDP-D-galacturonate (R01385, EC 5.1.3.6). Catalysed by UDP-glucuronate 4-epimerase: PXO_02926.

## Reductive pentose phosphate cycle (Calvin cycle) (module M00165, partly present)
(1) CO2 + D-Ribulose 1,5-bisphosphate <=> 3-Phospho-D-glycerate. Reaction R00024. No gene is listed for this step.
(2) 3-Phospho-D-glycerate <=> 3-Phospho-D-glyceroyl phosphate. Reaction R01512 (pgk), as in step 7 of module M00001.
(3) 3-Phospho-D-glyceroyl phosphate <=> D-Glyceraldehyde 3-phosphate. Reaction R01061 (gap), as in step 6 of module M00001.
(4) D-Glyceraldehyde 3-phosphate <=> Glycerone phosphate. Reaction R01015 (tpiA), as in step 5 of module M00001.
(5) D-Glyceraldehyde 3-phosphate + Glycerone phosphate <=> D-Fructose 1,6-bisphosphate. Reaction R01068 (PXO_02119), as in step 4 of module M00001.
(6) D-Fructose 1,6-bisphosphate <=> D-Fructose 6-phosphate. D-Fructose 1,6-bisphosphate + H2O <=> D-Fructose 6-phosphate + Orthophosphate (R00762, EC 3.1.3.11). Catalysed by fructose-1,6-bisphosphatase I: fbp (PXO_03469).
(7) D-Fructose 6-phosphate + D-Glyceraldehyde 3-phosphate <=> D-Erythrose 4-phosphate + D-Xylulose 5-phosphate. Reaction R01067 (tkt), as in step 8 of module M00004.
(8) D-Erythrose 4-phosphate + Glycerone phosphate <=> Sedoheptulose 1,7-bisphosphate. Sedoheptulose 1,7-bisphosphate <=> Glycerone phosphate + D-Erythrose 4-phosphate (R01829, EC 4.1.2.13). Catalysed by fructose-bisphosphate aldolase, class I: PXO_02119.
(9) From the product of step 7: D-Erythrose 4-phosphate + D-Fructose 6-phosphate <=> Sedoheptulose 7-phosphate + D-Glyceraldehyde 3-phosphate. Reaction R08575 (PXO_04593), as in step 7 of module M00004.
(10) From the product of step 8: Sedoheptulose 1,7-bisphosphate <=> Sedoheptulose 7-phosphate. Reaction R01845. No gene is listed for this step.
(11) Sedoheptulose 7-phosphate + D-Glyceraldehyde 3-phosphate <=> D-Ribose 5-phosphate + D-Xylulose 5-phosphate. Reaction R01641 (tkt), as in step 6 of module M00004.
(12) D-Ribose 5-phosphate <=> D-Ribulose 5-phosphate. Reaction R01056 (rpiA, PXO_03282), as in step 5 of module M00004.
(13) From the product of step 11: D-Xylulose 5-phosphate <=> D-Ribulose 5-phosphate. Reaction R01529 (rpe), as in step 4 of module M00004.
(14) D-Ribulose 5-phosphate <=> D-Ribulose 1,5-bisphosphate. Reaction R01523. No gene is listed for this step.

## Methionine biosynthesis, aspartate => homoserine => methionine (module M00017, partly present)
(1) L-Aspartate <=> 4-Phospho-L-aspartate. Reaction R00480 (PXO_00814, PXO_02010), as in step 1 of module M00016.
(2) 4-Phospho-L-aspartate <=> L-Aspartate 4-semialdehyde. Reaction R02291 (asd), as in step 2 of module M00016.
(3) L-Aspartate 4-semialdehyde <=> L-Homoserine. Reaction R01773 (PXO_01682, PXO_00814), as in step 3 of module M00018. Alternatively: Reaction R01775 (PXO_01682, PXO_00814), as in step 3 of module M00018.
(4) L-Homoserine <=> O-Succinyl-L-homoserine. Succinyl-CoA + L-Homoserine <=> CoA + O-Succinyl-L-homoserine (R01777, EC 2.3.1.46). Catalysed by homoserine O-acetyltransferase/O-succinyltransferase: metX (PXO_01100), PXO_01680, metX (PXO_06257).
(5) O-Succinyl-L-homoserine <=> L-Cystathionine. O-Succinyl-L-homoserine + L-Cysteine <=> L-Cystathionine + Succinate (R03260, EC 2.5.1.48). Catalysed by cystathionine gamma-synthase: metB (PXO_01681).
(6) From the product of step 3: L-Homoserine <=> O-Phospho-L-homoserine. Reaction R01771 (PXO_00815), as in step 4 of module M00018.
(7) O-Phospho-L-homoserine <=> L-Cystathionine. Reaction R13363. No gene is listed for this step.
(8) L-Cystathionine <=> L-Homocysteine. Reaction R01286. No gene is listed for this step.
(9) L-Homocysteine <=> L-Methionine. 5-Methyltetrahydrofolate + L-Homocysteine <=> Tetrahydrofolate + L-Methionine (R00946, EC 2.1.1.13). Catalysed by 5-methyltetrahydrofolate--homocysteine methyltransferase: metH (PXO_01232), metH (PXO_01233). Alternatively: 5-Methyltetrahydropteroyltri-L-glutamate + L-Homocysteine <=> Tetrahydropteroyltri-L-glutamate + L-Methionine (R04405, EC 2.1.1.14). Catalysed by 5-methyltetrahydropteroyltriglutamate--homocysteine methyltransferase: PXO_03755.

## Reductive citrate cycle (Arnon-Buchanan cycle) (module M00173, partly present)
(1) Acetyl-CoA <=> Pyruvate. Reaction R01196 or R10866. No gene is listed for this step.
(2) Pyruvate <=> Phosphoenolpyruvate. ATP + Pyruvate + H2O <=> AMP + Phosphoenolpyruvate + Orthophosphate (R00199, EC 2.7.9.2). Catalysed by pyruvate, water dikinase: ppsA (PXO_00922).
(3) Phosphoenolpyruvate <=> Oxaloacetate. Orthophosphate + Oxaloacetate <=> H2O + Phosphoenolpyruvate + CO2 (R00345, EC 4.1.1.31). Catalysed by phosphoenolpyruvate carboxylase: ppc (PXO_04694).
(4) Oxaloacetate <=> (S)-Malate. Reaction R00342 (PXO_02545), as in step 10 of module M00009.
(5) (S)-Malate <=> Fumarate. Reaction R01082 (PXO_00655, PXO_01214), as in step 9 of module M00009.
(6) Fumarate <=> Succinate. Reaction R02164 (sdhA, PXO_00600, sdhC, sdhD), as in step 8 of module M00009.
(7) Succinate <=> Succinyl-CoA. Reaction R00405 (PXO_04878, PXO_04879), as in step 7 of module M00009.
(8) Succinyl-CoA <=> 2-Oxoglutarate. Reaction R01197. No gene is listed for this step.
(9) 2-Oxoglutarate <=> Isocitrate. Reaction R00267 (PXO_03994), as in step 3 of module M00009.
(10) Isocitrate <=> cis-Aconitate. Reaction R01900 (rpfA, acnB), as in step 2 of module M00009.
(11) cis-Aconitate <=> Citrate. Reaction R01325 (rpfA, acnB), as in step 2 of module M00009.
(12) Citrate <=> (3S)-Citryl-CoA. Reaction R01322. No gene is listed for this step.
(13) (3S)-Citryl-CoA <=> Oxaloacetate + Acetyl-CoA. Reaction R00354. No gene is listed for this step.

## Leucine degradation, leucine => acetoacetate + acetyl-CoA (module M00036, partly present)
(1) L-Leucine <=> 4-Methyl-2-oxopentanoate. L-Leucine + 2-Oxoglutarate <=> 4-Methyl-2-oxopentanoate + L-Glutamate (R01090, EC 2.6.1.42). Catalysed by branched-chain amino acid aminotransferase: ilvE.
(2) 4-Methyl-2-oxopentanoate + Enzyme N6-(lipoyl)lysine => [Dihydrolipoyllysine-residue (2-methylpropanoyl)transferase] S-(3-methylbutanoyl)dihydrolipoyllysine. 4-Methyl-2-oxopentanoate + Thiamin diphosphate <=> 3-Methyl-1-hydroxybutyl-ThPP + CO2 (R07601, EC 1.2.4.4). Catalysed by 2-oxoisovalerate dehydrogenase E1 component subunit alpha: PXO_04222; 2-oxoisovalerate dehydrogenase E1 component subunit beta: PXO_04223, PXO_04225. Then: 3-Methyl-1-hydroxybutyl-ThPP + Enzyme N6-(lipoyl)lysine <=> [Dihydrolipoyllysine-residue (2-methylpropanoyl)transferase] S-(3-methylbutanoyl)dihydrolipoyllysine + Thiamin diphosphate (R07602, EC 1.2.4.4). Catalysed by 2-oxoisovalerate dehydrogenase E1 component subunit alpha: PXO_04222; 2-oxoisovalerate dehydrogenase E1 component subunit beta: PXO_04223, PXO_04225.
(3) [Dihydrolipoyllysine-residue (2-methylpropanoyl)transferase] S-(3-methylbutanoyl)dihydrolipoyllysine <=> 3-Methylbutanoyl-CoA + Enzyme N6-(dihydrolipoyl)lysine. Reaction R04097. No gene is listed for this step.
(4) Enzyme N6-(dihydrolipoyl)lysine <=> Enzyme N6-(lipoyl)lysine. Reaction R07618 (lpdA), as in step 6 of module M00009.
(5) From the product of step 3: 3-Methylbutanoyl-CoA <=> 3-Methylcrotonyl-CoA. 3-Methylbutanoyl-CoA + FAD <=> 3-Methylcrotonyl-CoA + FADH2 (R04095, EC 1.3.8.4). Catalysed by isovaleryl-CoA dehydrogenase: PXO_03805.
(6) 3-Methylcrotonyl-CoA <=> 3-Methylglutaconyl-CoA. ATP + 3-Methylcrotonyl-CoA + HCO3- <=> ADP + Orthophosphate + 3-Methylglutaconyl-CoA (R04138, EC 6.4.1.4). Catalysed by 3-methylcrotonyl-CoA carboxylase alpha subunit: PXO_03803; 3-methylcrotonyl-CoA carboxylase beta subunit: PXO_03804.
(7) 3-Methylglutaconyl-CoA <=> (S)-3-Hydroxy-3-methylglutaryl-CoA. (S)-3-Hydroxy-3-methylglutaryl-CoA <=> 3-Methylglutaconyl-CoA + H2O (R02085, EC 4.2.1.18). Catalysed by methylglutaconyl-CoA hydratase: PXO_00100.
(8) (S)-3-Hydroxy-3-methylglutaryl-CoA <=> Acetoacetate. (S)-3-Hydroxy-3-methylglutaryl-CoA <=> Acetyl-CoA + Acetoacetate (R01360, EC 4.1.3.4). Catalysed by hydroxymethylglutaryl-CoA lyase: PXO_00102.

## KDO2-lipid A biosynthesis, Raetz pathway, LpxL-LpxM type (module M00060, partly present)
(1) UDP-N-acetyl-alpha-D-glucosamine <=> UDP-3-O-(3-hydroxytetradecanoyl)-N-acetylglucosamine. (3R)-3-Hydroxytetradecanoyl-[acyl-carrier protein] + UDP-N-acetyl-alpha-D-glucosamine <=> Acyl-carrier protein + UDP-3-O-(3-hydroxytetradecanoyl)-N-acetylglucosamine (R04567, EC 2.3.1.129). Catalysed by UDP-N-acetylglucosamine acyltransferase: lpxA (PXO_01117).
(2) UDP-3-O-(3-hydroxytetradecanoyl)-N-acetylglucosamine <=> UDP-3-O-(3-hydroxytetradecanoyl)-D-glucosamine. UDP-3-O-(3-hydroxytetradecanoyl)-N-acetylglucosamine + H2O <=> UDP-3-O-(3-hydroxytetradecanoyl)-D-glucosamine + Acetate (R04587, EC 3.5.1.108). Catalysed by UDP-3-O-[3-hydroxymyristoyl] N-acetylglucosamine deacetylase: lpxC (PXO_04361).
(3) UDP-3-O-(3-hydroxytetradecanoyl)-D-glucosamine <=> UDP-2,3-bis(3-hydroxytetradecanoyl)glucosamine. UDP-3-O-(3-hydroxytetradecanoyl)-D-glucosamine + (3R)-3-Hydroxytetradecanoyl-[acyl-carrier protein] <=> UDP-2,3-bis(3-hydroxytetradecanoyl)glucosamine + Acyl-carrier protein (R04550, EC 2.3.1.191). Catalysed by UDP-3-O-[3-hydroxymyristoyl] glucosamine N-acyltransferase: lpxD (PXO_01119).
(4) UDP-2,3-bis(3-hydroxytetradecanoyl)glucosamine <=> Lipid X. UDP-2,3-bis(3-hydroxytetradecanoyl)glucosamine + H2O <=> UMP + Lipid X (R04549, EC 3.6.1.54). Catalysed by UDP-2,3-diacylglucosamine hydrolase: lpxH (PXO_02499).
(5) UDP-2,3-bis(3-hydroxytetradecanoyl)glucosamine + Lipid X <=> Lipid A disaccharide. UDP-2,3-bis(3-hydroxytetradecanoyl)glucosamine + Lipid X <=> UDP + Lipid A disaccharide (R04606, EC 2.4.1.182). Catalysed by lipid-A-disaccharide synthase: lpxB (PXO_01116).
(6) Lipid A disaccharide <=> 2,3,2'3'-Tetrakis(3-hydroxytetradecanoyl)-D-glucosaminyl-1,6-beta-D-glucosamine 1,4'-bisphosphate. ATP + Lipid A disaccharide <=> ADP + 2,3,2'3'-Tetrakis(3-hydroxytetradecanoyl)-D-glucosaminyl-1,6-beta-D-glucosamine 1,4'-bisphosphate (R04657, EC 2.7.1.130). Catalysed by tetraacyldisaccharide 4'-kinase: lpxK (PXO_00587).
(7) 2,3,2'3'-Tetrakis(3-hydroxytetradecanoyl)-D-glucosaminyl-1,6-beta-D-glucosamine 1,4'-bisphosphate <=> 3-Deoxy-D-manno-octulosonyl-lipid IV(A). 2,3,2'3'-Tetrakis(3-hydroxytetradecanoyl)-D-glucosaminyl-1,6-beta-D-glucosamine 1,4'-bisphosphate + CMP-3-deoxy-D-manno-octulosonate <=> 3-Deoxy-D-manno-octulosonyl-lipid IV(A) + CMP (R04658, EC 2.4.99.12). Catalysed by 3-deoxy-D-manno-octulosonic-acid transferase: PXO_02622.
(8) 3-Deoxy-D-manno-octulosonyl-lipid IV(A) <=> KDO2-lipid IVA. 3-Deoxy-D-manno-octulosonyl-lipid IV(A) + CMP-3-deoxy-D-manno-octulosonate <=> KDO2-lipid IVA + CMP (R05074, EC 2.4.99.13). Catalysed by 3-deoxy-D-manno-octulosonic-acid transferase: PXO_02622.
(9) KDO2-lipid IVA <=> Lauroyl-KDO2-lipid IV(A). Reaction R05146. No gene is listed for this step.
(10) Lauroyl-KDO2-lipid IV(A) <=> KDO2-lipid A. Reaction R05075. No gene is listed for this step.

## C5 isoprenoid biosynthesis, non-mevalonate pathway (module M00096, partly present)
(1) D-Glyceraldehyde 3-phosphate + Pyruvate <=> 1-Deoxy-D-xylulose 5-phosphate. Pyruvate + D-Glyceraldehyde 3-phosphate <=> 1-Deoxy-D-xylulose 5-phosphate + CO2 (R05636, EC 2.2.1.7). Catalysed by 1-deoxy-D-xylulose-5-phosphate synthase: dxs (PXO_01171).
(2) 1-Deoxy-D-xylulose 5-phosphate <=> 2-C-Methyl-D-erythritol 4-phosphate. 2-C-Methyl-D-erythritol 4-phosphate + NADP+ <=> 1-Deoxy-D-xylulose 5-phosphate + NADPH + H+ (R05688, EC 1.1.1.267). Catalysed by 1-deoxy-D-xylulose-5-phosphate reductoisomerase: dxr (PXO_01125).
(3) 2-C-Methyl-D-erythritol 4-phosphate <=> 4-(Cytidine 5'-diphospho)-2-C-methyl-D-erythritol. 2-C-Methyl-D-erythritol 4-phosphate + CTP <=> 4-(Cytidine 5'-diphospho)-2-C-methyl-D-erythritol + Diphosphate (R05633, EC 2.7.7.60). Catalysed by 2-C-methyl-D-erythritol 4-phosphate cytidylyltransferase: ispD (PXO_00169).
(4) 4-(Cytidine 5'-diphospho)-2-C-methyl-D-erythritol <=> 2-Phospho-4-(cytidine 5'-diphospho)-2-C-methyl-D-erythritol. 4-(Cytidine 5'-diphospho)-2-C-methyl-D-erythritol + ATP <=> 2-Phospho-4-(cytidine 5'-diphospho)-2-C-methyl-D-erythritol + ADP (R05634, EC 2.7.1.148). Catalysed by 4-diphosphocytidyl-2-C-methyl-D-erythritol kinase: ispE (PXO_04544).
(5) 2-Phospho-4-(cytidine 5'-diphospho)-2-C-methyl-D-erythritol <=> 2-C-Methyl-D-erythritol 2,4-cyclodiphosphate. 2-Phospho-4-(cytidine 5'-diphospho)-2-C-methyl-D-erythritol <=> 2-C-Methyl-D-erythritol 2,4-cyclodiphosphate + CMP (R05637, EC 4.6.1.12). Catalysed by 2-C-methyl-D-erythritol 2,4-cyclodiphosphate synthase: ispF (PXO_00168).
(6) 2-C-Methyl-D-erythritol 2,4-cyclodiphosphate <=> 1-Hydroxy-2-methyl-2-butenyl 4-diphosphate. 2-C-Methyl-D-erythritol 2,4-cyclodiphosphate + 2 Reduced ferredoxin <=> 1-Hydroxy-2-methyl-2-butenyl 4-diphosphate + H2O + 2 Oxidized ferredoxin (R08689, EC 1.17.7.1). Catalysed by (E)-4-hydroxy-3-methylbut-2-enyl-diphosphate synthase: ispG (PXO_00800). Alternatively: 1-Hydroxy-2-methyl-2-butenyl 4-diphosphate + H2O + Oxidized flavodoxin <=> 2-C-Methyl-D-erythritol 2,4-cyclodiphosphate + Reduced flavodoxin (R10859, EC 1.17.7.3). Catalysed by (E)-4-hydroxy-3-methylbut-2-enyl-diphosphate synthase: ispG.
(7) 1-Hydroxy-2-methyl-2-butenyl 4-diphosphate <=> Isopentenyl diphosphate. 1-Hydroxy-2-methyl-2-butenyl 4-diphosphate + 2 Reduced ferredoxin + 2 H+ <=> Isopentenyl diphosphate + 2 Oxidized ferredoxin + H2O (R05884, EC 1.17.7.4). Catalysed by 4-hydroxy-3-methylbut-2-en-1-yl diphosphate reductase: ispH (PXO_05537).
(8) Isopentenyl diphosphate <=> Dimethylallyl diphosphate. Reaction R01123. No gene is listed for this step.

## Pimeloyl-ACP biosynthesis, BioC-BioH pathway, malonyl-ACP => pimeloyl-ACP (module M00572, partly present)
(1) Malonyl-[acyl-carrier protein] <=> Malonyl-[acp] methyl ester. S-Adenosyl-L-methionine + Malonyl-[acyl-carrier protein] <=> S-Adenosyl-L-homocysteine + Malonyl-[acp] methyl ester (R09543, EC 2.1.1.197). Catalysed by malonyl-CoA O-methyltransferase: PXO_00196, bioC (PXO_03630).
(2) Malonyl-[acp] methyl ester <=> 3-Ketoglutaryl-[acp] methyl ester. Malonyl-[acp] methyl ester + Malonyl-[acyl-carrier protein] <=> 3-Ketoglutaryl-[acp] methyl ester + CO2 + Acyl-carrier protein (R10115, EC 2.3.1.179, 2.3.1.41). Catalysed by 3-oxoacyl-[acyl-carrier-protein] synthase I: PXO_02883, PXO_03137; 3-oxoacyl-[acyl-carrier-protein] synthase II: PXO_02711.
(3) 3-Ketoglutaryl-[acp] methyl ester <=> 3-Hydroxyglutaryl-[acp] methyl ester. 3-Ketoglutaryl-[acp] methyl ester + NADPH + H+ <=> 3-Hydroxyglutaryl-[acp] methyl ester + NADP+ (R10116, EC 1.1.1.100). Catalysed by 3-oxoacyl-[acyl-carrier protein] reductase: fabG, PXO_02878, PXO_03629.
(4) 3-Hydroxyglutaryl-[acp] methyl ester <=> Enoylglutaryl-[acp] methyl ester. 3-Hydroxyglutaryl-[acp] methyl ester <=> Enoylglutaryl-[acp] methyl ester + H2O (R10117, EC 4.2.1.59). Catalysed by 3-hydroxyacyl-[acyl-carrier-protein] dehydratase: fabZ.
(5) Enoylglutaryl-[acp] methyl ester <=> Glutaryl-[acp] methyl ester. Reaction R10118. No gene is listed for this step.
(6) Glutaryl-[acp] methyl ester <=> 3-Ketopimeloyl-[acp] methyl ester. Glutaryl-[acp] methyl ester + Malonyl-[acyl-carrier protein] <=> 3-Ketopimeloyl-[acp] methyl ester + CO2 + Acyl-carrier protein (R10119, EC 2.3.1.179, 2.3.1.41). Catalysed by 3-oxoacyl-[acyl-carrier-protein] synthase I: PXO_02883, PXO_03137; 3-oxoacyl-[acyl-carrier-protein] synthase II: PXO_02711.
(7) 3-Ketopimeloyl-[acp] methyl ester <=> 3-Hydroxypimeloyl-[acp] methyl ester. 3-Ketopimeloyl-[acp] methyl ester + NADPH + H+ <=> 3-Hydroxypimeloyl-[acp] methyl ester + NADP+ (R10120, EC 1.1.1.100). Catalysed by 3-oxoacyl-[acyl-carrier protein] reductase: fabG, PXO_02878, PXO_03629.
(8) 3-Hydroxypimeloyl-[acp] methyl ester <=> Enoylpimeloyl-[acp] methyl ester. 3-Hydroxypimeloyl-[acp] methyl ester <=> Enoylpimeloyl-[acp] methyl ester + H2O (R10121, EC 4.2.1.59). Catalysed by 3-hydroxyacyl-[acyl-carrier-protein] dehydratase: fabZ.
(9) Enoylpimeloyl-[acp] methyl ester <=> Pimeloyl-[acyl-carrier protein] methyl ester. Reaction R10122. No gene is listed for this step.
(10) Pimeloyl-[acyl-carrier protein] methyl ester <=> Pimeloyl-[acyl-carrier protein]. Pimeloyl-[acyl-carrier protein] methyl ester + H2O <=> Pimeloyl-[acyl-carrier protein] + Methanol (R09725, EC 3.1.1.85). Catalysed by pimeloyl-[acyl-carrier protein] methyl ester esterase: bioH (PXO_03628).

## Ubiquinone biosynthesis, prokaryotes, chorismate (+ polyprenyl-PP) => ubiquinol (module M00117, partly present)
(1) Chorismate <=> 4-Hydroxybenzoate. 4-Hydroxybenzoate + Pyruvate <=> Chorismate (R01302, EC 4.1.3.40). Catalysed by chorismate lyase / 3-hydroxybenzoate synthase: pigB (PXO_03739).
(2) 4-Hydroxybenzoate + all-trans-Polyprenyl diphosphate <=> 4-Hydroxy-3-polyprenylbenzoate. all-trans-Polyprenyl diphosphate + 4-Hydroxybenzoate <=> 4-Hydroxy-3-polyprenylbenzoate + Diphosphate (R05000, EC 2.5.1.39). Catalysed by 4-hydroxybenzoate polyprenyltransferase: ubiA (PXO_02871).
(3) 4-Hydroxy-3-polyprenylbenzoate <=> 2-Polyprenylphenol. Reaction R04985. No gene is listed for this step.
(4) 2-Polyprenylphenol <=> 2-Polyprenyl-6-hydroxyphenol. Reaction R08768. No gene is listed for this step.
(5) 2-Polyprenyl-6-hydroxyphenol <=> 2-Polyprenyl-6-methoxyphenol. 2-Polyprenyl-6-hydroxyphenol + S-Adenosyl-L-methionine <=> 2-Polyprenyl-6-methoxyphenol + S-Adenosyl-L-homocysteine (R08769, EC 2.1.1.222). Catalysed by 2-polyprenyl-6-hydroxyphenyl methylase / 3-demethylubiquinone-9 3-methyltransferase: ubiG (PXO_00379).
(6) 2-Polyprenyl-6-methoxyphenol <=> 2-Methoxy-6-all-trans-polyprenyl-1,4-benzoquinol. 2-Polyprenyl-6-methoxyphenol + Oxygen <=> 2-Methoxy-6-all-trans-polyprenyl-1,4-benzoquinol + H2O (R12658, EC 1.14.13.-). Catalysed by 2-octaprenyl-6-methoxyphenol hydroxylase: ubiH (PXO_04638).
(7) 2-Methoxy-6-all-trans-polyprenyl-1,4-benzoquinol <=> 5-Methoxy-2-methyl-3-(all-trans-polyprenyl)benzene-1,4-diol. S-Adenosyl-L-methionine + 2-Methoxy-6-all-trans-polyprenyl-1,4-benzoquinol <=> S-Adenosyl-L-homocysteine + 5-Methoxy-2-methyl-3-(all-trans-polyprenyl)benzene-1,4-diol (R09737, EC 2.1.1.201). Catalysed by demethylmenaquinone methyltransferase / 2-methoxy-6-polyprenyl-1,4-benzoquinol methylase: ubiE (PXO_04274).
(8) 5-Methoxy-2-methyl-3-(all-trans-polyprenyl)benzene-1,4-diol <=> 3-Demethylubiquinol. 5-Methoxy-2-methyl-3-(all-trans-polyprenyl)benzene-1,4-diol + Reduced acceptor + Oxygen <=> 3-Demethylubiquinol + Acceptor + H2O (R12067, EC 1.14.99.60). Catalysed by 3-demethoxyubiquinol 3-hydroxylase: visC (PXO_04637); 3-demethoxyubiquinol 3-hydroxylase: PXO_04009.
(9) 3-Demethylubiquinol <=> Ubiquinol. S-Adenosyl-L-methionine + 3-Demethylubiquinol <=> S-Adenosyl-L-homocysteine + Ubiquinol (R12657, EC 2.1.1.64). Catalysed by 2-polyprenyl-6-hydroxyphenyl methylase / 3-demethylubiquinone-9 3-methyltransferase: ubiG.

## Cobalamin biosynthesis, cobyrinate a,c-diamide => cobalamin (module M00122, partly present)
(1) Cob(II)yrinate a,c diamide <=> Adenosyl cobyrinate a,c diamide. 2 ATP + 2 Cob(II)yrinate a,c diamide + [Reduced NADPH---hemoprotein reductase] <=> 2 Triphosphate + 2 Adenosyl cobyrinate a,c diamide + [Oxidized NADPH---hemoprotein reductase] (R12184, EC 2.5.1.17). Catalysed by cob(I)alamin adenosyltransferase: PXO_04640; cob(I)alamin adenosyltransferase: cobO (PXO_02140).
(2) Adenosyl cobyrinate a,c diamide <=> Adenosyl cobyrinate hexaamide. Reaction R05225. No gene is listed for this step.
(3) Adenosyl cobyrinate hexaamide <=> Adenosyl cobinamide. Reaction R07302. No gene is listed for this step.
(4) Adenosyl cobinamide <=> Adenosyl cobinamide phosphate. Adenosyl cobinamide + ATP <=> Adenosyl cobinamide phosphate + ADP (R05221, EC 2.7.1.156). Catalysed by adenosylcobinamide kinase / adenosylcobinamide-phosphate guanylyltransferase: cobU (PXO_05703). Alternatively: Adenosyl cobinamide + GTP <=> Adenosyl cobinamide phosphate + GDP (R06558, EC 2.7.1.156). Catalysed by adenosylcobinamide kinase / adenosylcobinamide-phosphate guanylyltransferase: cobU.
(5) Adenosyl cobinamide phosphate <=> Adenosine-GDP-cobinamide. Adenosyl cobinamide phosphate + GTP <=> Adenosine-GDP-cobinamide + Diphosphate (R05222, EC 2.7.7.62). Catalysed by adenosylcobinamide kinase / adenosylcobinamide-phosphate guanylyltransferase: cobU.
(6) New starting compound: Dimethylbenzimidazole <=> N1-(5-Phospho-alpha-D-ribosyl)-5,6-dimethylbenzimidazole. Nicotinate D-ribonucleotide + Dimethylbenzimidazole <=> Nicotinate + N1-(5-Phospho-alpha-D-ribosyl)-5,6-dimethylbenzimidazole + H+ (R04148, EC 2.4.2.21). Catalysed by nicotinate-nucleotide--dimethylbenzimidazole phosphoribosyltransferase: PXO_01924.
(7) N1-(5-Phospho-alpha-D-ribosyl)-5,6-dimethylbenzimidazole <=> alpha-Ribazole. N1-(5-Phospho-alpha-D-ribosyl)-5,6-dimethylbenzimidazole + H2O <=> alpha-Ribazole + Orthophosphate (R04594, EC 3.1.3.73). Catalysed by alpha-ribazole phosphatase: PXO_01925.
(8) Adenosine-GDP-cobinamide + alpha-Ribazole <=> Cobamide coenzyme. Cobamide coenzyme + GMP <=> Adenosine-GDP-cobinamide + alpha-Ribazole (R05223, EC 2.7.8.26). Catalysed by adenosylcobinamide-GDP ribazoletransferase: cobS (PXO_01926).

## NAD biosynthesis, tryptophan => quinolinate => NAD (module M00912, partly present)
(1) L-Tryptophan <=> L-Formylkynurenine. L-Tryptophan + Oxygen <=> L-Formylkynurenine (R00678, EC 1.13.11.11). Catalysed by tryptophan 2,3-dioxygenase: PXO_04220.
(2) L-Formylkynurenine <=> L-Kynurenine. Reaction R01959. No gene is listed for this step.
(3) L-Kynurenine <=> 3-Hydroxy-L-kynurenine. L-Kynurenine + Oxygen + NADPH + H+ <=> 3-Hydroxy-L-kynurenine + NADP+ + H2O (R01960, EC 1.14.13.9). Catalysed by kynurenine 3-monooxygenase: PXO_00760.
(4) 3-Hydroxy-L-kynurenine <=> 3-Hydroxyanthranilate. 3-Hydroxy-L-kynurenine + H2O <=> 3-Hydroxyanthranilate + L-Alanine (R02668, EC 3.7.1.3). Catalysed by kynureninase: kynU (PXO_00758).
(5) 3-Hydroxyanthranilate <=> 2-Amino-3-carboxymuconate semialdehyde. 3-Hydroxyanthranilate + Oxygen <=> 2-Amino-3-carboxymuconate semialdehyde (R02665, EC 1.13.11.6). Catalysed by 3-hydroxyanthranilate 3,4-dioxygenase: PXO_00755.
(6) 2-Amino-3-carboxymuconate semialdehyde <=> Quinolinate. Quinolinate + H2O <=> 2-Amino-3-carboxymuconate semialdehyde (R04293). Non-enzymatic.
(7) Quinolinate <=> Nicotinate D-ribonucleotide. Nicotinate D-ribonucleotide + Diphosphate + CO2 <=> Quinolinate + 5-Phospho-alpha-D-ribose 1-diphosphate (R03348, EC 2.4.2.19). Catalysed by nicotinate-nucleotide pyrophosphorylase (carboxylating): nadC (PXO_01310).
(8) Nicotinate D-ribonucleotide <=> Deamino-NAD+. ATP + Nicotinate D-ribonucleotide <=> Diphosphate + Deamino-NAD+ (R03005, EC 2.7.7.1, 2.7.7.18). Catalysed by nicotinate-nucleotide adenylyltransferase: nadD (PXO_01877); bifunctional NMN adenylyltransferase/nudix hydrolase: PXO_04292.
(9) Deamino-NAD+ <=> NAD+. ATP + Deamino-NAD+ + L-Glutamine + H2O <=> AMP + Diphosphate + NAD+ + L-Glutamate (R00257, EC 6.3.5.1). Catalysed by NAD+ synthase (glutamine-hydrolysing): PXO_04876.

## De novo pyrimidine biosynthesis, glutamine (+ PRPP) => UMP (module M00051, partly present)
(1) L-Glutamine <=> Carbamoyl phosphate. 2 ATP + L-Glutamine + HCO3- + H2O <=> 2 ADP + Orthophosphate + L-Glutamate + Carbamoyl phosphate (R00575, EC 6.3.5.5). Catalysed by carbamoyl-phosphate synthase large subunit: carB (PXO_00086); carbamoyl-phosphate synthase small subunit: carA (PXO_00088).
(2) Carbamoyl phosphate <=> N-Carbamoyl-L-aspartate. Carbamoyl phosphate + L-Aspartate <=> Orthophosphate + N-Carbamoyl-L-aspartate (R01397, EC 2.1.3.2). Catalysed by aspartate carbamoyltransferase catalytic subunit: pyrB (PXO_02002).
(3) N-Carbamoyl-L-aspartate <=> (S)-Dihydroorotate. (S)-Dihydroorotate + H2O <=> N-Carbamoyl-L-aspartate (R01993, EC 3.5.2.3). Catalysed by dihydroorotase: PXO_00361.
(4) (S)-Dihydroorotate <=> Orotate. (S)-Dihydroorotate + Quinone <=> Orotate + Hydroquinone (R01868, EC 1.3.5.2). Catalysed by dihydroorotate dehydrogenase: pyrD (PXO_00808).
